1496.3070.PATRIC.KEGGprot.bhi (csbl/cdifficile_diet_interactions): Tryptophan metabolism
Organism: an organism or community that the file does not name
10 reactions and 11 genes.
The model file names no subsystems; reactions are grouped by the subsystem or pathway that their identifiers have in BiGG, VMH, KEGG or MetaCyc, so a group may be only a fragment of its pathway.
Gene identifiers with a prefix, such as rsa:RSal33209_0845, appear to be sequence matches in KEGG and can belong to other species.

1. Hydorogen-peroxide:hydrogen-peroxide oxidoreductase (rxn11962_c), EC 1.11.1.21, 1.11.1.6
   2 3-Hydroxyanthranilate + 4 O2 -> 2 O2- + Cinnavalininate + 2 H2O2 + 2 H+  (cytosol)
   Genes: rsa:RSal33209_0845

2. Indole Acetamide Hydrolase (rxn38702_c), EC 3.5.1.4
   Indole-3-acetamide + H2O -> Indoleacetate + NH3  (cytosol)
   Genes: vei:Veis_0353 or fbt:D770_25305 or lagg:B0E33_10030

3. 3-Indoleacetonitrile aminohydrolase (rxn38356_c), EC 3.5.5.1
   3-Indoleacetonitrile + 2 H2O <-> NH3 + Indoleacetate  (cytosol)
   Genes: lrs:PX52LOC_04805 or cdf:CD630_28420

4. Indole-3-acetaldehyde:NAD+ oxidoreductase (rxn31901_c), EC 1.2.1.3
   Indoleacetaldehyde + H2O + NAD <-> NADH + 2 H+ + Indoleacetate  (cytosol)
   Genes: cdf:CD630_22060

5. 2-Aminomuconate Aminohydrolase (rxn02743_c), EC 3.5.99.5
   o-Aminomuconate + H2O -> 4-Oxalocrotonate + NH3  (cytosol)
   Genes: sufl:FIL70_14010 or mau:Micau_4936

6. 5-Hydroxyindoleacetaldehyde:NAD+ oxidoreductase (rxn33432_c), EC 1.2.1.3
   5-Hydroxyindoleacetaldehyde + H2O + NAD <-> 5-Hydroxyindoleacetate + NADH + 2 H+  (cytosol)
   Genes: cdf:CD630_22060

7. Acetyl-CoA:aralkylamine N-acetyltransferase (rxn02084_c), EC 2.3.1.87
   Serotonin + Acetyl-CoA -> N-Acetylserotonin + CoA + H+  (cytosol)
   Genes: pprf:DPRO_3122

8. Arylformamidase (rxn34212_c), EC 3.5.1.9
   N-Formylkynurenine + H2O <-> L-Kynurenine + Formate + H+  (cytosol)
   Genes: pdc:CDIF630_02175

9. Aryl-formylamine amidohydrolase (rxn03362_c), EC 3.5.1.9
   5-Hydroxy-N-formylkynurenine + H2O <-> 5-Hydroxykynurenine + Formate + H+  (cytosol)
   Genes: pdc:CDIF630_02175

10. N-Formylanthranilate amidohydrolase (rxn00729_c), EC 3.5.1.9
   Formylanthranilate + H2O <-> Formate + H+ + Anthranilate  (cytosol)
   Genes: pdc:CDIF630_02175